# Cardiolipin Biosynthesis CL(8:0/19:0/25:0/a-25:0) (SMP0327792)

Organism: Mus musculus
Category: Metabolite Pathway / Metabolic

## Summary
Cardiolipin (CL) is an important component of the inner mitochondrial membrane where it constitutes about 20% of the total lipid composition. It is essential for the optimal function of numerous enzymes that are involved in mitochondrial energy metabolism (Wikipedia). Cardiolipin biosynthesis occurs mainly in the mitochondria, but there also exists an alternative synthesis route for CDP-diacylglycerol that takes place in the endoplasmic reticulum. This second route may supplement this pathway. All membrane-localized enzymes are coloured dark green in the image. First, dihydroxyacetone phosphate (or glycerone phosphate) from glycolysis is used by the cytosolic enzyme glycerol-3-phosphate dehydrogenase [NAD(+)] to synthesize sn-glycerol 3-phosphate. Second, the mitochondrial outer membrane enzyme glycerol-3-phosphate acyltransferase esterifies an acyl-group to the sn-1 position of sn-glycerol 3-phosphate to form 1-acyl-sn-glycerol 3-phosphate (lysophosphatidic acid or LPA). Third, the enzyme 1-acyl-sn-glycerol-3-phosphate acyltransferase converts LPA into phosphatidic acid (PA or 1,2-diacyl-sn-glycerol 3-phosphate) by esterifying an acyl-group to the sn-2 position of the glycerol backbone. PA is then transferred to the inner mitochondrial membrane to continue cardiolipin synthesis. Fourth, magnesium-dependent phosphatidate cytidylyltransferase catalyzes the conversion of PA into CDP-diacylglycerol. Fifth, CDP-diacylglycerol--glycerol-3-phosphate 3-phosphatidyltransferase synthesizes phosphatidylglycerophosphate (PGP). Sixth, phosphatidylglycerophosphatase and protein-tyrosine phosphatase dephosphorylates PGP to form phosphatidylglycerol (PG). Last, cardiolipin synthase catalyzes the synthesis of cardiolipin by transferring a phosphatidyl group from a second CDP-diacylglycerol to PG. It requires a divalent metal cation cofactor.

## References
PMID 3027100, PMID 3755721, PMID 3015943, PMID 1721057, PMID 16682971, PMID 16141072